Cardiolipin Biosynthesis CL(20:2(11Z,14Z)/20:3(11Z,14Z,17Z)/20:4(5Z,8Z,11Z,14Z)/20:2(11Z,14Z)) (SMP0332926)

Organism: Mus musculus
Category: Metabolite Pathway / Metabolic

Reactions among these elements
1. Dihydroxyacetone phosphate + NADH => Glycerol 3-phosphate + NAD; catalyst: Glycerol-3-phosphate dehydrogenase [NAD(+)], cytoplasmic (Gpd1)
2. Eicosadienoyl-CoA + Glycerol 3-phosphate => Coenzyme A + LysoPA(20:2(11Z,14Z)/0:0); catalyst: Glycerol-3-phosphate acyltransferase (Gpam)

Proteins
Glycerol-3-phosphate dehydrogenase [NAD(+)], cytoplasmic (Gpd1, P13707); Glycerol-3-phosphate dehydrogenase [NAD(+)], cytoplasmic (Gpd1, Q5DTS5); 1-Acyl-sn-glycerol-3-phosphate acyltransferase epsilon (Agpat5, Q9D1E8); 1-acyl-sn-glycerol-3-phosphate acyltransferase epsilon (Agpat5, Q8CGN6); Phosphatidate cytidylyltransferase 2 (Cds2, Q99L43); Phosphatidate cytidylyltransferase 2 (Cds2, Q6NSU1); CDP-diacylglycerol--glycerol-3-phosphate 3-phosphatidyltransferase, mitochondrial (Pgs1, Q8BHF7); CDP-diacylglycerol--glycerol-3-phosphate 3-phosphatidyltransferase, mitochondrial (Pgs1, Q8R4R7); Phosphatidylglycerophosphatase and protein-tyrosine phosphatase 1 (Ptpmt1, Q66GT5); Phosphatidylglycerophosphatase and protein-tyrosine phosphatase 1 (Ptpmt1, Q9D622); Glycerol-3-phosphate acyltransferase; Cardiolipin synthase

Genes in the diagram
Gpam, Crls1

Metabolites
CDP-DG(20:4(5Z,8Z,11Z,14Z)/20:2(11Z,14Z)); Coenzyme A; Cytidine monophosphate; Cytidine triphosphate; Dihydroxyacetone phosphate; Eicosadienoyl-CoA; Eicosatrienoyl-CoA; Glycerol 3-phosphate; Hydrogen Ion; LysoPA(20:2(11Z,14Z)/0:0); NAD; NADH; PG(16:0/16:0); Phosphate; Pyrophosphate; Water

Description
Cardiolipin (CL) is an important component of the inner mitochondrial membrane where it constitutes about 20% of the total lipid composition. It is essential for the optimal function of numerous enzymes that are involved in mitochondrial energy metabolism (Wikipedia). Cardiolipin biosynthesis occurs mainly in the mitochondria, but there also exists an alternative synthesis route for CDP-diacylglycerol that takes place in the endoplasmic reticulum. This second route may supplement this pathway. All membrane-localized enzymes are coloured dark green in the image. First, dihydroxyacetone phosphate (or glycerone phosphate) from glycolysis is used by the cytosolic enzyme glycerol-3-phosphate dehydrogenase [NAD(+)] to synthesize sn-glycerol 3-phosphate. Second, the mitochondrial outer membrane enzyme glycerol-3-phosphate acyltransferase esterifies an acyl-group to the sn-1 position of sn-glycerol 3-phosphate to form 1-acyl-sn-glycerol 3-phosphate (lysophosphatidic acid or LPA). Third, the enzyme 1-acyl-sn-glycerol-3-phosphate acyltransferase converts LPA into phosphatidic acid (PA or 1,2-diacyl-sn-glycerol 3-phosphate) by esterifying an acyl-group to the sn-2 position of the glycerol backbone. PA is then transferred to the inner mitochondrial membrane to continue cardiolipin synthesis. Fourth, magnesium-dependent phosphatidate cytidylyltransferase catalyzes the conversion of PA into CDP-diacylglycerol. Fifth, CDP-diacylglycerol--glycerol-3-phosphate 3-phosphatidyltransferase synthesizes phosphatidylglycerophosphate (PGP). Sixth, phosphatidylglycerophosphatase and protein-tyrosine phosphatase dephosphorylates PGP to form phosphatidylglycerol (PG). Last, cardiolipin synthase catalyzes the synthesis of cardiolipin by transferring a phosphatidyl group from a second CDP-diacylglycerol to PG. It requires a divalent metal cation cofactor.

References
PMID 3027100, PMID 3755721, PMID 3015943, PMID 1721057, PMID 16682971, PMID 16141072